Alanine, aspartate and glutamate metabolism - Achromobacter xylosoxidans NCTC10807
KEGG pathway axx00250
Organism: Achromobacter xylosoxidans NCTC10807 (Prokaryotes > Bacteria > Betaproteobacteria > Achromobacter)
Projected from a reference pathway through KEGG orthologs, so not all of it need apply to this organism.
Class: Metabolism > Amino acid metabolism

GABA (gamma-Aminobutyrate) shunt (module M00027, partly present):
1) L-Glutamate => 4-Aminobutanoate. Reaction R00261. No gene is listed for this step.
2) 4-Aminobutanoate <=> Succinate semialdehyde. 4-Aminobutanoate + 2-Oxoglutarate <=> Succinate semialdehyde + L-Glutamate (R01648, EC 2.6.1.19). Catalysed by 4-aminobutyrate aminotransferase: puuE (ERS451415_04345).
3) Succinate semialdehyde => Succinate. Succinate semialdehyde + NAD+ + H2O <=> Succinate + NADH + H+ (R00713, EC 1.2.1.16). Catalysed by succinate-semialdehyde dehydrogenase / glutarate-semialdehyde dehydrogenase: gabD_4 (ERS451415_06126), gabD_2 (ERS451415_04346), gabD_1 (ERS451415_03653). Alternatively: Succinate semialdehyde + NADP+ + H2O <=> Succinate + NADPH + H+ (R00714, EC 1.2.1.16, 1.2.1.79). Catalysed by succinate-semialdehyde dehydrogenase / glutarate-semialdehyde dehydrogenase: gabD_4, gabD_2, gabD_1.

Further reactions:
  L-Glutamate <=> Ammonia + 2-Oxoglutarate. L-Glutamate + NAD+ + H2O <=> 2-Oxoglutarate + Ammonia + NADH + H+ (R00243, EC 1.4.1.3). Catalysed by glutamate dehydrogenase (NAD(P)+): gdhA_1 (ERS451415_02525).
  L-Glutamate <=> Ammonia + 2-Oxoglutarate. L-Glutamate + NADP+ + H2O <=> 2-Oxoglutarate + Ammonia + NADPH + H+ (R00248, EC 1.4.1.13, 1.4.1.3, 1.4.1.4). Catalysed by glutamate dehydrogenase (NAD(P)+): gdhA_1; glutamate dehydrogenase (NADP+): gdhA_2 (ERS451415_05925); glutamate synthase (NADPH) large chain: gltB_1 (ERS451415_00219); glutamate synthase (NADPH) small chain: gltD (ERS451415_00218).
  L-Glutamine + 2-Oxoglutarate => L-Glutamate. 2 L-Glutamate + NADP+ <=> L-Glutamine + 2-Oxoglutarate + NADPH + H+ (R00114, EC 1.4.1.13). Catalysed by glutamate synthase (NADPH) large chain: gltB_1; glutamate synthase (NADPH) small chain: gltD.
  L-Glutamate => L-Glutamine. ATP + L-Glutamate + Ammonia <=> ADP + Orthophosphate + L-Glutamine (R00253, EC 6.3.1.2). Catalysed by glutamine synthetase: glnA_2 (ERS451415_06173).
  L-Glutamine => Ammonia + L-Glutamate. L-Glutamine + H2O <=> L-Glutamate + Ammonia (R00256, EC 6.3.5.5). Catalysed by carbamoyl-phosphate synthase large subunit: carB (ERS451415_04842); carbamoyl-phosphate synthase small subunit: carA (ERS451415_04843).
  L-Glutamine => Carbamoyl phosphate. 2 ATP + L-Glutamine + HCO3- + H2O <=> 2 ADP + Orthophosphate + L-Glutamate + Carbamoyl phosphate (R00575, EC 6.3.5.5). Catalysed by carbamoyl-phosphate synthase large subunit: carB; carbamoyl-phosphate synthase small subunit: carA.
  L-Glutamine => D-Glucosamine 6-phosphate. L-Glutamine + D-Fructose 6-phosphate <=> L-Glutamate + D-Glucosamine 6-phosphate (R00768, EC 2.6.1.16). Catalysed by glutamine---fructose-6-phosphate transaminase (isomerizing): glmS (ERS451415_00247).
  L-Glutamine => 5-Phosphoribosylamine. 5-Phosphoribosylamine + Diphosphate + L-Glutamate <=> L-Glutamine + 5-Phospho-alpha-D-ribose 1-diphosphate + H2O (R01072, EC 2.4.2.14). Catalysed by amidophosphoribosyltransferase: purF (ERS451415_02474).
  (S)-1-Pyrroline-5-carboxylate <=> L-Glutamate. (S)-1-Pyrroline-5-carboxylate + NAD+ + 2 H2O <=> L-Glutamate + NADH + H+ (R00707, EC 1.2.1.88). Catalysed by RHH-type transcriptional regulator, proline utilization regulon repressor / proline dehydrogenase / delta 1-pyrroline-5-carboxylate dehydrogenase: putA (ERS451415_03912).
  (S)-1-Pyrroline-5-carboxylate <=> L-Glutamate. (S)-1-Pyrroline-5-carboxylate + NADP+ + 2 H2O <=> L-Glutamate + NADPH + H+ (R00708, EC 1.2.1.88). Catalysed by RHH-type transcriptional regulator, proline utilization regulon repressor / proline dehydrogenase / delta 1-pyrroline-5-carboxylate dehydrogenase: putA.
  L-Aspartate <=> Oxaloacetate. L-Aspartate + 2-Oxoglutarate <=> Oxaloacetate + L-Glutamate (R00355, EC 2.6.1.1). Catalysed by aspartate aminotransferase: ERS451415_00614, aspC_3 (ERS451415_05276), aspC_1 (ERS451415_03009).
  L-Aspartate => Oxaloacetate. L-Aspartate + H2O + Oxygen <=> Oxaloacetate + Ammonia + Hydrogen peroxide (R00357, EC 1.4.3.16). Catalysed by L-aspartate oxidase: nadB (ERS451415_00265).
  L-Aspartate => L-Alanine. L-Aspartate <=> L-Alanine + CO2 (R00397, EC 4.1.1.12). Catalysed by aspartate 4-decarboxylase: ERS451415_01627.
  L-Asparagine => L-Aspartate. L-Asparagine + H2O <=> L-Aspartate + Ammonia (R00485, EC 3.5.1.1). Catalysed by L-asparaginase: ansA (ERS451415_06184); L-asparaginase / beta-aspartyl-peptidase: iaaA (ERS451415_01499).
  L-Aspartate <=> D-Aspartate (R00491, EC 5.1.1.13). Catalysed by aspartate racemase: ERS451415_02747, ygeA (ERS451415_02173).
  L-Aspartate <=> L-Asparagine. ATP + L-Aspartate + L-Glutamine + H2O <=> AMP + Diphosphate + L-Asparagine + L-Glutamate (R00578, EC 6.3.5.4). Catalysed by asparagine synthase (glutamine-hydrolysing): asnB_1 (ERS451415_05395), asnB_2 (ERS451415_06034), asnB_3 (ERS451415_06053).
  L-Aspartate => N6-(1,2-Dicarboxyethyl)-AMP. GTP + IMP + L-Aspartate <=> GDP + Orthophosphate + N6-(1,2-Dicarboxyethyl)-AMP (R01135, EC 6.3.4.4). Catalysed by adenylosuccinate synthase: purA (ERS451415_01990).
  N6-(1,2-Dicarboxyethyl)-AMP => Fumarate. N6-(1,2-Dicarboxyethyl)-AMP <=> Fumarate + AMP (R01083, EC 4.3.2.2). Catalysed by adenylosuccinate lyase: purB (ERS451415_01798).
  L-Aspartate => N-Carbamoyl-L-aspartate. Carbamoyl phosphate + L-Aspartate <=> Orthophosphate + N-Carbamoyl-L-aspartate (R01397, EC 2.1.3.2). Catalysed by aspartate carbamoyltransferase catalytic subunit: pyrB_1 (ERS451415_00609), pyrB_2 (ERS451415_01738).
  L-Aspartate => N-(L-Arginino)succinate. ATP + L-Citrulline + L-Aspartate <=> AMP + Diphosphate + N-(L-Arginino)succinate (R01954, EC 6.3.4.5). Catalysed by argininosuccinate synthase: argG (ERS451415_01860).
  N-(L-Arginino)succinate => Fumarate. N-(L-Arginino)succinate <=> Fumarate + L-Arginine (R01086, EC 4.3.2.1). Catalysed by argininosuccinate lyase: argH_2 (ERS451415_03349), argH_1 (ERS451415_02357), argH_3 (ERS451415_05489).

Compounds on the reference map, across all species:
Ammonia; Pyruvate; L-Glutamate; 2-Oxoglutarate; Oxaloacetate; L-Alanine; Succinate; L-Aspartate; L-Glutamine; Fumarate; L-Asparagine; Citrate; Carbamoyl phosphate; Succinate semialdehyde; 4-Aminobutanoate; D-Glucosamine 6-phosphate; D-Aspartate; N-Carbamoyl-L-aspartate; 2-Oxoglutaramate; N-Acetyl-L-aspartate; 2-Oxosuccinamate; 5-Phosphoribosylamine; N-(L-Arginino)succinate; N6-(1,2-Dicarboxyethyl)-AMP; (S)-1-Pyrroline-5-carboxylate; N-Acetylaspartylglutamate; beta-Citryl-L-glutamate; N-Acetylaspartylglutamylglutamate

Related pathways:
  Glycolysis / Gluconeogenesis; Citrate cycle (TCA cycle); Arginine biosynthesis; Purine metabolism; Pyrimidine metabolism; Glycine, serine and threonine metabolism; Monobactam biosynthesis; Lysine biosynthesis; Arginine and proline metabolism; Histidine metabolism; beta-Alanine metabolism; Cyanoamino acid metabolism; D-Amino acid metabolism; Glutathione metabolism; Amino sugar and nucleotide sugar metabolism; Pyruvate metabolism; Glyoxylate and dicarboxylate metabolism; Butanoate metabolism; C5-Branched dibasic acid metabolism; Nicotinate and nicotinamide metabolism; Pantothenate and CoA biosynthesis; Porphyrin metabolism; Nitrogen metabolism
